A KEGG organism pathway
Organism: Tetragenococcus halophilus NBRC 12172 (Prokaryotes > Bacteria > Bacilli > Tetragenococcus)
Derived from the reference map by orthology, which does not show that the pathway is active here.

[Reactions]
* Catechol => 2-Hydroxymuconate semialdehyde. Catechol + Oxygen <=> 2-Hydroxymuconate semialdehyde (R00816, EC 1.13.11.2). Catalysed by catechol 2,3-dioxygenase: TEH_01480.
* Acetaldehyde => Acetyl-CoA. Acetaldehyde + CoA + NAD+ <=> Acetyl-CoA + NADH + H+ (R00228, EC 1.2.1.10). Catalysed by acetaldehyde dehydrogenase / alcohol dehydrogenase: adhE (TEH_21000).
* 4-Methylcatechol => 2-Hydroxy-5-methyl-cis,cis-muconic semialdehyde. 4-Methylcatechol + Oxygen <=> 2-Hydroxy-5-methyl-cis,cis-muconic semialdehyde (R05295, EC 1.13.11.2). Catalysed by catechol 2,3-dioxygenase: TEH_01480.
* 2-Carboxy-2,5-dihydro-5-oxofuran-2-acetate => 2-Oxo-2,3-dihydrofuran-5-acetate. 2-Carboxy-2,5-dihydro-5-oxofuran-2-acetate <=> 2-Oxo-2,3-dihydrofuran-5-acetate + CO2 (R03470, EC 4.1.1.44). Catalysed by 4-carboxymuconolactone decarboxylase: TEH_11130.
* 2,3-Dihydroxytoluene => 2-Hydroxy-6-keto-2,4-heptadienoate. 2,3-Dihydroxytoluene + Oxygen <=> 2-Hydroxy-6-keto-2,4-heptadienoate (R04089, EC 1.13.11.2). Catalysed by catechol 2,3-dioxygenase: TEH_01480.
* 3-Vinylcatechol => 2-Hydroxy-6-oxoocta-2,4,7-trienoate. 3-Vinylcatechol + Oxygen <=> 2-Hydroxy-6-oxoocta-2,4,7-trienoate (R05404, EC 1.13.11.2). Catalysed by catechol 2,3-dioxygenase: TEH_01480.
* 1-Hydroxymethylnaphthalene => 1-Naphthaldehyde. 1-Hydroxymethylnaphthalene + NAD+ <=> 1-Naphthaldehyde + NADH + H+ (R06917, EC 1.1.1.1). Catalysed by acetaldehyde dehydrogenase / alcohol dehydrogenase: adhE.
* (2-Naphthyl)methanol => 2-Naphthaldehyde. (2-Naphthyl)methanol + NAD+ <=> 2-Naphthaldehyde + NADH + H+ (R06927, EC 1.1.1.1). Catalysed by acetaldehyde dehydrogenase / alcohol dehydrogenase: adhE.

This pathway is Degradation of aromatic compounds - Tetragenococcus halophilus NBRC 12172.
KEGG pathway thl01220
Class: Pathway map
